Respiration in Helicobacter pylori Hp P 3
Subsystem of AGORA2 Helicobacter pylori Hp P 3, a genome-scale metabolic model of Helicobacter pylori Hp P 3, version 2.01. It holds 6 reactions and 6 genes.
Reactions are grouped by the subsystem they have in other AGORA2 strains.

- ADP [cytoplasm] + 4 H+ [periplasm] + phosphate [cytoplasm] => ATP [cytoplasm] + H2O [cytoplasm] + 3 H+ [cytoplasm]. ATP synthase (four protons for one ATP), periplasmatic, no gene assigned.
- 2 Ferrocytochrome C + 2 H+ + 0.5 O2 => 2 Ferricytochrome c + H2O in the cytoplasm. cytochrome-c oxidase (2 protons) (EC 1.9.3.1), encoded by AYS23_RS01130 or AYS23_RS01125 or AYS23_RS01120 or AYS23_RS01115.
- 4 H+ [cytoplasm] + Menaquinol 8 [cytoplasm] + 0.5 O2 [cytoplasm] => H2O [cytoplasm] + 4 H+ [periplasm] + Menaquinone 8 [cytoplasm]. Cytochrome oxidase, proton pump (Menaquinol), periplasmatic, no gene assigned.
- 2 Fe2+ + H+ + NAD+ <=> 2 Fe3+ + NADH in the cytoplasm. Fe2 NAD oxidoreductase, encoded by AYS23_RS01645.
- H+ + NADH + Riboflavin => NAD+ + Reduced riboflavin in the cytoplasm. flavin reductase (NAD) (EC 1.5.1.36, 1.5.1.41), encoded by AYS23_RS03630.
- 4.5 H+ [cytoplasm] + NADH [cytoplasm] + Ubiquinone-8 [cytoplasm] => 3.5 H+ [periplasm] + NAD+ [cytoplasm] + Ubiquinol-8 [cytoplasm]. NADH dehydrogenase (ubiquinone-8 & 3.5 protons), periplasmatic, no gene assigned.